Organism: Homo sapiens
Category: Metabolic

Summary:
A triglyceride (TG, triacylglycerol, TAG, or triacylglyceride) is an ester derived from glycerol and three fatty acids. Triglycerides are the main constituents of body fat in humans and other animals, as well as vegetable fat. They are also present in the blood to enable the bidirectional transference of adipose fat and blood glucose from the liver, and are a major component of human skin oils. (Wikipedia) De novo biosynthesis of triglycerides is also known as the phosphatidic acid pathway, and it is mainly associated with the liver and adipose tissue. All membrane-localized enzymes are coloured dark green in the image. First, dihydroxyacetone phosphate (or glycerone phosphate) from glycolysis is used by the cytosolic enzyme glycerol-3-phosphate dehydrogenase [NAD(+)] to synthesize sn-glycerol 3-phosphate. Second, the mitochondrial outer membrane enzyme glycerol-3-phosphate acyltransferase esterifies an acyl-group to the sn-1 position of sn-glycerol 3-phosphate to form 1-acyl-sn-glycerol 3-phosphate (lysophosphatidic acid or LPA). The next three steps are localized to the endoplasmic reticulum membrane. The enzyme 1-acyl-sn-glycerol-3-phosphate acyltransferase converts LPA into phosphatidic acid (1,2-diacyl-sn-glycerol 3-phosphate) by esterifying an acyl-group to the sn-2 position of the glycerol backbone. Next, magnesium-dependent phosphatidate phosphatase catalyzes the conversion of phosphatidic acid into diacylglycerol. Last, the enzyme diacylglycerol O-acyltransferase synthesizes triacylglycerol from diacylglycerol and a fatty acyl-CoA.

Reactions:
1. NADH + Dihydroxyacetone phosphate + Hydrogen Ion => NAD + Glycerol 3-phosphate; enzyme: Glycerol-3-phosphate dehydrogenase [NAD(+)], cytoplasmic (GPD1)
2. Oleoyl-CoA + Glycerol 3-phosphate => Coenzyme A + LPA(18:1(9Z)/0:0); enzyme: Glycerol-3-phosphate acyltransferase 1, mitochondrial (GPAM)
3. LPA(18:1(9Z)/0:0) + Palmityl-CoA => Coenzyme A + PA(18:1(9Z)/16:0); enzyme: 1-acyl-sn-glycerol-3-phosphate acyltransferase alpha (AGPAT1)
4. Water + PA(18:1(9Z)/16:0) => DG(18:1(9Z)/16:0/0:0) + Phosphate; enzyme: Phosphatidate phosphatase LPIN1 (LPIN1)
5. Osbondoyl-CoA + DG(18:1(9Z)/16:0/0:0) => Coenzyme A + TG(18:1(9Z)/16:0/22:5(4Z,7Z,10Z,13Z,16Z)); enzyme: Diacylglycerol O-acyltransferase 1 (DGAT1)

Linked pathways:
Glycolysis via Dihydroxyacetone phosphate

Proteins:
1-acyl-sn-glycerol-3-phosphate acyltransferase alpha (AGPAT1, Q99943); Diacylglycerol O-acyltransferase 1 (DGAT1, O75907); Glycerol-3-phosphate acyltransferase 1, mitochondrial (GPAM, Q9HCL2); Glycerol-3-phosphate dehydrogenase [NAD(+)], cytoplasmic (GPD1, P21695); Phosphatidate phosphatase LPIN1 (LPIN1, Q14693)

Metabolites:
Coenzyme A; DG(18:1(9Z)/16:0/0:0); Dihydroxyacetone phosphate; Glycerol 3-phosphate; Hydrogen Ion; LPA(18:1(9Z)/0:0); NAD; NADH; Oleoyl-CoA; Osbondoyl-CoA; PA(18:1(9Z)/16:0); Palmityl-CoA; Phosphate; TG(18:1(9Z)/16:0/22:5(4Z,7Z,10Z,13Z,16Z)); Water

References:
PMID 18238778, PMID 21873652, PMID 16214399, PMID 8944226, PMID 24549054, PMID 7772607, PMID 14702039, PMID 17974005

Pathway: De Novo Triacylglycerol Biosynthesis TG(18:1(9Z)/16:0/22:5(4Z,7Z,10Z,13Z,16Z)) (SMP0022178, PW023053)